One subsystem of AGORA2 Staphylococcus aureus subsp aureus CGS01, a genome-scale metabolic model of Staphylococcus aureus subsp aureus CGS01, version 2.01: 33 reactions and 26 genes.

- 2-methylbutanoyl-CoA(4-) + dihydrolipoamide <=> S-(2-Methylbutanoyl)-dihydrolipoamide + CoA in the cytosol. (S)-2-methylbutanoyl-CoA:enzyme N6-(dihydrolipoyl)lysine S-(2-methylbutanoyl)transferase (EC 2.3.1.168), encoded by CGSSA01_RS16690.
- dihydrolipoamide + Isovaleryl-CoA <=> S-(2-Methylbutanoyl)-dihydrolipoamide + CoA in the cytosol. 3-methylbutanoyl-CoA:enzyme N6-(dihydrolipoyl)lysine (EC 2.3.1.168), encoded by CGSSA01_RS16690.
- 2-Methyl-1-hydroxybutyl-TPP + lipoamide <=> S-(2-Methylbutanoyl)-dihydrolipoamide + Thiamine diphosphate in the cytosol. LPAMMBT2 (EC 1.2.4.4), encoded by CGSSA01_RS16685 and CGSSA01_RS16680.
- 3-methyl-2-oxobutanoate + H+ + Thiamine diphosphate => 2-Methyl-1-hydroxypropyl-TPP + CO2 in the cytosol. Branched-chain alpha-keto acid dehydrogenase, E1 component, beta subunit (EC 1.2.4.4), encoded by CGSSA01_RS16685 and CGSSA01_RS16680.
- 2-Methyl-1-hydroxypropyl-TPP + lipoamide <=> S-(2-Methylpropanoyl)-dihydrolipoamide + Thiamine diphosphate in the cytosol. LPAMMPT (EC 1.2.4.4), encoded by CGSSA01_RS16685 and CGSSA01_RS16680.
- dihydrolipoamide + isobutyryl-CoA(4-) <=> S-(2-Methylpropanoyl)-dihydrolipoamide + CoA in the cytosol. 2-methylpropanoyl-coa[c]:enzyme N6-(dihydrolipoyl)lysine (EC 2.3.1.168), encoded by CGSSA01_RS16690.
- 3-methyl-2-oxopentanoate + H+ + Thiamine diphosphate => 2-Methyl-1-hydroxybutyl-TPP + CO2 in the cytosol. 3 methyl 2 oxopentanoate decarboxylase (EC 1.2.4.4), encoded by CGSSA01_RS16685 and CGSSA01_RS16680.
- 4-methyl-2-oxopentanoate + H+ + Thiamine diphosphate => 3-Methyl-1-hydroxybutyl-TPP + CO2 in the cytosol. 4-methyl-2-oxopentanoate decarboxylase (EC 1.2.4.4), encoded by CGSSA01_RS16685 and CGSSA01_RS16680.
- 3-Methyl-1-hydroxybutyl-TPP + lipoamide <=> S-(3-Methylbutanoyl)-dihydrolipoamide + Thiamine diphosphate in the cytosol. LPAMMBT (EC 1.2.4.4), encoded by CGSSA01_RS16685 and CGSSA01_RS16680.
- 2-Oxobutanoate + Hydroxy ethyl Thiamin diphosphate <=> (S)-2-Aceto-2-hydroxybutanoate + Thiamine diphosphate in the cytosol. (S)-2-Aceto-2-hydroxybutanoate pyruvate-lyase (carboxylating) (EC 2.2.1.6), encoded by 543539.3.1856_7.peg or 543539.3.1857_6.peg.
- (S)-2-Aceto-2-hydroxybutanoate <=> (R)-3-Hydroxy-3-methyl-2-oxopentanoate in the cytosol. (S)-2-Aceto-2-hydroxybutanoate isomerase (EC 1.1.1.86, 5.4.99.3), encoded by CGSSA01_RS25495.
- (R)-2,3-Dihydroxy-3-methylpentanoate + NADP+ <=> (R)-3-Hydroxy-3-methyl-2-oxopentanoate + H+ + NADPH in the cytosol. (R)-2,3-Dihydroxy-3-methylpentanoate:NADP+ oxidoreductase (EC 1.1.1.86), encoded by CGSSA01_RS25495.
- (S)-2-Aceto-2-hydroxybutanoate + H+ + NADPH <=> (R)-2,3-Dihydroxy-3-methylpentanoate + NADP+ in the cytosol. ketol-acid reductoisomerase (2-Acetolactate) (EC 1.1.1.86), encoded by 543539.3.1855.peg.
- (R)-2,3-Dihydroxy-3-methylpentanoate => 3-methyl-2-oxopentanoate + H2O in the cytosol. Dihydroxy-acid dehydratase (2,3-dihydroxy-3-methylpentanoate) (EC 4.2.1.9), encoded by 543539.3.1858.peg.
- 2-Oxoglutarate + L-isoleucine <=> 3-methyl-2-oxopentanoate + L-glutamate in the cytosol. Isoleucine Transaminase (EC 2.6.1.42), encoded by 543539.3.1958_18.peg.
- 2-Oxoglutarate + L-leucine <=> 4-methyl-2-oxopentanoate + L-glutamate in the cytosol. Leucine Transaminase (EC 2.6.1.42, 2.6.1.6, 2.6.1.67), encoded by 543539.3.1958_18.peg.
- 2-Oxoglutarate + L-valine <=> 3-methyl-2-oxobutanoate + L-glutamate in the cytosol. Valine Transaminase (EC 2.6.1.42, 2.6.1.6), encoded by 543539.3.1958_18.peg.
- 3-Carboxy-3-hydroxy-4-methylpentanoate + CoA + H+ <=> 3-methyl-2-oxobutanoate + Acetyl-CoA + H2O in the cytosol. 3-methyl-2-oxobutanoate synthase (EC 2.3.3.13, 4.1.3.12), encoded by 543539.3.1854.peg.
- H+ + Pyruvate + Thiamine diphosphate => CO2 + Hydroxy ethyl Thiamin diphosphate in the cytosol. pyruvatethiamin diphosphate acetaldehydetransferase (EC 2.2.1.6), encoded by CGSSA01_RS18125 or (CGSSA01_RS25500 and CGSSA01_RS25505) or CGSSA01_RS19150 or (CGSSA01_RS28385 and CGSSA01_RS28380).
- (S)-2-Acetolactate + Thiamine diphosphate <=> Hydroxy ethyl Thiamin diphosphate + Pyruvate in the cytosol. 2-Acetolactate pyruvate-lyase (carboxylating) (EC 2.2.1.6), encoded by 543539.3.1856_7.peg or 543539.3.1857_6.peg.
- S-Acetyldihydrolipoamide + Thiamine diphosphate => Hydroxy ethyl Thiamin diphosphate + lipoamide in the cytosol. Lipoamide synthase (EC 1.2.4.1), encoded by CGSSA01_RS28380 and CGSSA01_RS28385.
- 2 2-methylbutanoyl-CoA(4-) + O2 => 2 2-methylcrotonoyl-CoA(4-) + 2 H2O in the cytosol. (S)-2-methylbutanoyl-CoA:oxygen 2,3-oxidoreductase (EC 1.3.8.1), encoded by CGSSA01_RS18185 or CGSSA01_RS18755.
- (R)-2,3-Dihydroxy-3-methylbutanoate => 3-methyl-2-oxobutanoate + H2O in the cytosol. dihydroxy-acid dehydratase (2,3-dihydroxy-3-methylbutanoate) (EC 4.2.1.9), encoded by 543539.3.1858.peg.
- 3-hydroxy-2-methylpropanoate + NAD+ => 2-methyl-3-oxopropanoate + H+ + NADH in the cytosol. 3 hydroxyisobutyrate dehydrogenase (EC 1.1.1.31), encoded by CGSSA01_RS18430 or CGSSA01_RS17925.
- D-erythro-3-Methylmalate + NAD+ => 2-Oxobutanoate + CO2 + NADH in the cytosol. (2R,3S)-3-methylmalate:NAD+ oxidoreductase, encoded by 543539.3.1853.peg.
- 3-Carboxy-2-hydroxy-4-methylpentanoate + NAD+ <=> 3-Carboxy-4-methyl-2-oxopentanoate + H+ + NADH in the cytosol. 3-isopropylmalate dehydrogenase (EC 1.1.1.85), encoded by 543539.3.1853.peg.
- 3-Carboxy-4-methyl-2-oxopentanoate + H+ => 4-methyl-2-oxopentanoate + CO2 in the cytosol. 2-Oxo-4-methyl-3-carboxypentanoate decarboxylation (EC 1.1.1.85), no gene assigned.
- 3-Carboxy-2-hydroxy-4-methylpentanoate <=> 2-Isopropylmaleate + H2O in the cytosol. 3-isopropylmalate dehydratase (EC 4.2.1.33), encoded by 543539.3.1851_16.peg or 543539.3.1852_15.peg.
- 2-Isopropylmaleate + H2O <=> 3-Carboxy-3-hydroxy-4-methylpentanoate in the cytosol. 2-isopropylmalate hydratase (EC 4.2.1.33), encoded by 543539.3.1851_16.peg or 543539.3.1852_15.peg.
- (R)-2,3-Dihydroxy-3-methylbutanoate + NADP+ <=> (S)-2-Acetolactate + H+ + NADPH in the cytosol. ketol-acid reductoisomerase (2,3-dihydroxy-3-methylbutanoate) (EC 1.1.1.86), encoded by 543539.3.1855.peg.
- (S)-2-Acetolactate <=> 2-Oxo-3-hydroxyisovalerate in the cytosol. (S)-2-Acetolactate isomerase (EC 5.4.99.3, 1.1.1.86), encoded by 543539.3.1855.peg.
- (R)-2,3-Dihydroxy-3-methylbutanoate + NADP+ <=> 2-Oxo-3-hydroxyisovalerate + H+ + NADPH in the cytosol. ketol-acid reductoisomerase (2,3-dihydroxy-3-methylbutanoate) (EC 1.1.1.86), encoded by 543539.3.1855.peg.
- 2-methylacetoacetyl-CoA(4-) + CoA => Acetyl-CoA + Propanoyl-CoA in the cytosol. 2-Methylacetyl-CoA thiolase (EC 2.3.1.16), encoded by CGSSA01_RS19705 or CGSSA01_RS17930 or CGSSA01_RS26620.

Genes: CGSSA01_RS25495, CGSSA01_RS16690, CGSSA01_RS16685, CGSSA01_RS16680, 543539.3.1854.peg, 543539.3.1856_7.peg, 543539.3.1857_6.peg, CGSSA01_RS18125, CGSSA01_RS25500, CGSSA01_RS25505, CGSSA01_RS19150, CGSSA01_RS28385, CGSSA01_RS28380, CGSSA01_RS18185, CGSSA01_RS18755, 543539.3.1855.peg, 543539.3.1858.peg, CGSSA01_RS18430, CGSSA01_RS17925, 543539.3.1958_18.peg, 543539.3.1853.peg, 543539.3.1851_16.peg, 543539.3.1852_15.peg, CGSSA01_RS19705, CGSSA01_RS17930, CGSSA01_RS26620

Subsystem: Valine, leucine, and isoleucine metabolism